Riboflavin metabolism - Escherichia coli KO11FL
KEGG pathway ekf00740
Organism: Escherichia coli KO11FL (Prokaryotes > Bacteria > Enterobacteria > Escherichia)
Projected from a reference pathway through KEGG orthologs, so not all of it need apply to this organism.
Class: Metabolism > Metabolism of cofactors and vitamins

## Riboflavin biosynthesis, plants and bacteria, GTP => riboflavin/FMN/FAD (module M00125, complete in this genome)
Step 1: GTP => 2,5-Diamino-6-(5-phospho-D-ribosylamino)pyrimidin-4(3H)-one. GTP + 4 H2O <=> Formate + 2,5-Diamino-6-(5-phospho-D-ribosylamino)pyrimidin-4(3H)-one + 2 Orthophosphate (R00425, EC 3.5.4.25). Catalysed by GTP cyclohydrolase II: ribA (KO11_16435).
Step 2: 2,5-Diamino-6-(5-phospho-D-ribosylamino)pyrimidin-4(3H)-one => 5-Amino-6-(5'-phosphoribosylamino)uracil. 2,5-Diamino-6-(5-phospho-D-ribosylamino)pyrimidin-4(3H)-one + H2O <=> 5-Amino-6-(5'-phosphoribosylamino)uracil + Ammonia (R03459, EC 3.5.4.26). Catalysed by diaminohydroxyphosphoribosylaminopyrimidine deaminase / 5-amino-6-(5-phosphoribosylamino)uracil reductase: ribD (KO11_21530).
Step 3: 5-Amino-6-(5'-phosphoribosylamino)uracil => 5-Amino-6-(5'-phospho-D-ribitylamino)uracil. 5-Amino-6-(5'-phospho-D-ribitylamino)uracil + NADP+ <=> 5-Amino-6-(5'-phosphoribosylamino)uracil + NADPH + H+ (R03458, EC 1.1.1.193). Catalysed by diaminohydroxyphosphoribosylaminopyrimidine deaminase / 5-amino-6-(5-phosphoribosylamino)uracil reductase: ribD.
Step 4: 5-Amino-6-(5'-phospho-D-ribitylamino)uracil => 5-Amino-6-(1-D-ribitylamino)uracil. 5-Amino-6-(5'-phospho-D-ribitylamino)uracil + H2O <=> 5-Amino-6-(1-D-ribitylamino)uracil + Orthophosphate (R07280, EC 3.1.3.104). Catalysed by FMN hydrolase / 5-amino-6-(5-phospho-D-ribitylamino)uracil phosphatase: KO11_19550; FMN hydrolase / 5-amino-6-(5-phospho-D-ribitylamino)uracil phosphatase: yigB (KO11_04060).
Step 5: New starting compound: D-Ribulose 5-phosphate => L-3,4-Dihydroxybutan-2-one 4-phosphate. D-Ribulose 5-phosphate <=> L-3,4-Dihydroxybutan-2-one 4-phosphate + Formate (R07281, EC 4.1.99.12). Catalysed by 3,4-dihydroxy 2-butanone 4-phosphate synthase: ribB (KO11_07500).
Step 6: 5-Amino-6-(1-D-ribitylamino)uracil + L-3,4-Dihydroxybutan-2-one 4-phosphate => 6,7-Dimethyl-8-(D-ribityl)lumazine. 5-Amino-6-(1-D-ribitylamino)uracil + L-3,4-Dihydroxybutan-2-one 4-phosphate <=> 6,7-Dimethyl-8-(D-ribityl)lumazine + 2 H2O + Orthophosphate (R04457, EC 2.5.1.78). Catalysed by 6,7-dimethyl-8-ribityllumazine synthase: ribE (KO11_21525).
Step 7: 6,7-Dimethyl-8-(D-ribityl)lumazine => Riboflavin. 2 6,7-Dimethyl-8-(D-ribityl)lumazine <=> Riboflavin + 5-Amino-6-(1-D-ribitylamino)uracil (R00066, EC 2.5.1.9). Catalysed by riboflavin synthase: ribC (KO11_14425).
Step 8: Riboflavin => FMN. ATP + Riboflavin <=> ADP + FMN (R00549, EC 2.7.1.26). Catalysed by riboflavin kinase / FMN adenylyltransferase: ribF (KO11_00125).
Step 9: FMN => FAD. ATP + FMN <=> Diphosphate + FAD (R00161, EC 2.7.7.2). Catalysed by riboflavin kinase / FMN adenylyltransferase: ribF.

## Further reactions
- FMN => Riboflavin. FMN + H2O <=> Riboflavin + Orthophosphate (R00548, EC 3.1.3.102, 3.1.3.2). Catalysed by 4-phytase / acid phosphatase: appA (KO11_17825); acid phosphatase (class B): aphA (KO11_02090); FMN hydrolase / 5-amino-6-(5-phospho-D-ribitylamino)uracil phosphatase: KO11_19550; FMN hydrolase / 5-amino-6-(5-phospho-D-ribitylamino)uracil phosphatase: yigB.
- Riboflavin => Reduced riboflavin. Reduced riboflavin + NADP+ <=> Riboflavin + NADPH + H+ (R05707, EC 1.5.1.41). Catalysed by NAD(P)H-flavin reductase: fre (KO11_04230).
- FMN => Reduced FMN. Reduced FMN + NAD+ <=> FMN + NADH + H+ (R05705, EC 1.5.1.36, 1.5.1.41). Catalysed by flavin reductase (NADH): hpaC (KO11_23360); NAD(P)H-flavin reductase: fre.
- Dimethylallyl phosphate + Reduced FMN => Prenylated FMNH2. Dimethylallyl phosphate + Reduced FMN <=> Prenylated FMNH2 + Orthophosphate (R11225, EC 2.5.1.129). Catalysed by flavin prenyltransferase: ubiX (KO11_11140), KO11_09280.
- FMN => Reduced FMN. Reduced FMN + NADP+ <=> FMN + NADPH + H+ (R05706, EC 1.5.1.38). Catalysed by FMN reductase: ssuE (KO11_18040).
- Riboflavin => Reduced riboflavin. Reduced riboflavin + NAD+ <=> Riboflavin + NADH + H+ (R09750, EC 1.5.1.36, 1.5.1.41). Catalysed by flavin reductase (NADH): hpaC; NAD(P)H-flavin reductase: fre.
- FAD => FADH2. FADH2 + NAD+ <=> FAD + NADH + H+ (R09748, EC 1.5.1.36). Catalysed by flavin reductase (NADH): hpaC.
- Dimethylallyl diphosphate => Dimethylallyl phosphate. Dimethylallyl diphosphate + H2O <=> Dimethylallyl phosphate + Orthophosphate (R12896, EC 3.6.1.-). Catalysed by ADP-ribose diphosphatase: nudF (KO11_07535); phosphatase NudJ: nudJ (KO11_17050).
- Prenol => Dimethylallyl phosphate. Prenol + ATP <=> Dimethylallyl phosphate + ADP (R12897, EC 2.7.1.-). Catalysed by hydroxyethylthiazole kinase: thiM (KO11_12100).

## Modules complete in this genome
- Riboflavin biosynthesis, plants and bacteria, GTP => riboflavin/FMN/FAD (M00125)
